output_pathwaytools_HS (PaulineGHG/aucomana): Reactions with no subsystem (part 1 of 3)
Organism: an organism or community that the file does not name
569 reactions and 540 genes.

1. anaerobic ribonucleoside-triphosphate reductase
   a ribonucleoside triphosphate + a reduced thioredoxin → a 2'-deoxyribonucleoside 5'-triphosphate + an oxidized thioredoxin + H2O  (cytosol)
   Genes: EcHS_A4492

2. transcriptional regulator, GntR family
   a [lipoyl-carrier protein]-N6-[(R)-dihydrolipoyl]-L-lysine + NAD+ → a [lipoyl-carrier protein]-N6-[(R)-lipoyl]-L-lysine + NADH + H+  (cytosol)
   Genes: (EcHS_A0120) or (EcHS_A0117)

3. methionine-R-sulfoxide reductase
   a protein-L-methionine-(R)-S-oxide + a reduced thioredoxin → a [protein]-L-methionine + an oxidized thioredoxin + H2O  (cytosol)
   Genes: EcHS_A1863

4. tRNA guanosine-2'-O-methyltransferase
   S-adenosyl-L-methionine + a guanosine18 in tRNA → a 2'-O-methylguanosine18 in tRNA + S-adenosyl-L-homocysteine + H+  (cytosol)
   Genes: EcHS_A3862

5. protein-L-isoaspartate O-methyltransferase
   S-adenosyl-L-methionine + a [protein]-L-β-isoaspartate → S-adenosyl-L-homocysteine + a protein L-β-isoaspartate α-methyl ester  (cytosol)
   Genes: EcHS_A2881

6. cobinamide kinase/cobinamide phosphate guanyltransferase
   a purine ribonucleoside 5'-triphosphate + adenosylcobinamide → adenosyl-cobinamide phosphate + a purine ribonucleoside 5'-diphosphate + H+  (cytosol)
   Genes: EcHS_A2116

7. putative GlcNAc-PI de-N-acetylase
   a 6-(N-acetyl-α-D-glucosaminyl)-1-phosphatidyl-1D-myo-inositol + H2O → acetate + 6-(α-D-glucosaminyl)-1-phosphatidyl-1D-myo-inositol  (cytosol)
   Genes: EcHS_A0426

8. citrate lyase, alpha subunit
   acetyl-CoA + citrate ⇌ acetate + (3S)-citryl-CoA  (cytosol)
   Genes: EcHS_A0666

9. RXN-22319
   acetic acid ⇌ acetate + H+  (cytosol)

10. exoribonuclease II
   RNase II degradation substrate mRNA + H2O → a nucleoside 5'-monophosphate  (cytosol)
   Genes: EcHS_A1399

11. periplasmic AppA protein
   a nucleoside 5'-monophosphate + H2O → a nucleoside + phosphate  (cytosol)
   Genes: EcHS_A1089

12. oligoribonuclease
   a double-stranded oligonucleotide + H2O → a nucleoside 5'-monophosphate  (cytosol)
   Genes: EcHS_A4403

13. ribonuclease D
   a tRNA precursor + H2O → a tRNA + a nucleoside 5'-monophosphate  (cytosol)
   Genes: EcHS_A1892

14. endonuclease I
   a double stranded DNA + H2O → a 5'-phosphooligonucleotide  (cytosol)
   Genes: EcHS_A3103

15. crossover junction endodeoxyribonuclease RuvC
   DNA combined with exogenous DNA to form a recombinational junction + H2O → resolution of recombinational junction formation of two intact strands  (cytosol)
   Genes: (EcHS_A1956) or (EcHS_A0300)

16. ribonuclease Z
   a tRNA precursor + H2O → mature tRNA + a single-stranded oligoribonucleotide  (cytosol)
   Genes: EcHS_A2414

17. ribonuclease E
   RNase E degradation substrate mRNA + H2O → an mRNA fragment  (cytosol)
   Genes: EcHS_A1207

18. ribonuclease III
   RNase III mRNA processing substrate + 2 H2O → RNase III processing product mRNA + 2 an mRNA fragment  (cytosol)
   Genes: EcHS_A2722

19. UDP-3-O-[3-hydroxymyristoyl] glucosamine N-acyltransferase
   a RNA-DNA hybrid + H2O → DNA + a nucleoside 5'-monophosphate  (cytosol)
   Genes: (EcHS_A0219) or (EcHS_A0185) or (EcHS_A0181)

20. beta-galactosidase, subunit alpha
   a β-D-galactoside + H2O → a non galactosylated galactose acceptor + Galactose  (cytosol)
   Genes: (EcHS_A3258) or (EcHS_A0408)

21. RXN-14409
   aldehydo-D-galactose ⇌ Galactose  (cytosol)

22. alpha-galactosidase
   a globotriosylceramide + H2O → a lactosylceramide + Galactose  (cytosol)
   Genes: EcHS_A4360

23. beta-N-acetylhexosaminidase
   an N-acetyl-β-D-hexosaminide + H2O → an N-acetyl-β-D-hexosamine + an alcohol  (cytosol)
   Genes: EcHS_A1230

24. DNA-3-methyladenine glycosylase 2
   an alkylated DNA + H2O → a DNA containing an apurinic/apyrimidinic site + an alkylated nucleobase  (cytosol)
   Genes: EcHS_A2209

25. endonuclease V
   a DNA containing an apurinic/apyrimidinic site + H2O → a 2'-deoxyribonucleoside 5'-monophosphate + H+  (cytosol)
   Genes: EcHS_A4232

26. nicotinate (nicotinamide) nucleotide adenylyltransferase
   a DNA containing an apurinic/apyrimidinic site → a 3'-terminal unsaturated sugar + a 5'-phospho-[DNA] + H+  (cytosol)
   Genes: (EcHS_A0762) or (EcHS_A1709) or (EcHS_A0691)

27. NAD(+)-dependent DNA ligase LigB
   a [DNA]-3'-hydroxyl + a 5'-phospho-[DNA] + NAD+ → a deoxyribonucleic acid + AMP + β-nicotinamide D-ribonucleotide + H+  (cytosol)
   Genes: (EcHS_A3858) or (EcHS_A2546)

28. exodeoxyribonuclease I
   a deoxyribonucleic acid + H2O → a deoxyribonucleic acid + a 2'-deoxyribonucleoside 5'-monophosphate  (cytosol)
   Genes: EcHS_A2149

29. DNA polymerase III, chi subunit
   a deoxyribonucleic acid + H2O → a 2'-deoxyribonucleoside 5'-monophosphate  (cytosol)
   Genes: (EcHS_A4606) or (EcHS_A0218) or (EcHS_A1221) or (EcHS_A0692) or (EcHS_A4515) or (EcHS_A1933) or (EcHS_A0547) or (EcHS_A0260)

30. NAD(+)-dependent DNA ligase LigB
   a [DNA ligase]-N6-(5'-adenylyl)-L-lysine + a 5'-phospho-[DNA] + 2 H+ → an adenosine-5'-diphospho-5'-[DNA] + a [DNA ligase]-L-lysine  (cytosol)
   Genes: (EcHS_A3858) or (EcHS_A2546)

31. NAD(+)-dependent DNA ligase LigB
   an adenosine-5'-diphospho-5'-[DNA] + a [DNA]-3'-hydroxyl → a deoxyribonucleic acid + AMP + H+  (cytosol)
   Genes: (EcHS_A3858) or (EcHS_A2546)

32. NAD(+)-dependent DNA ligase LigB
   NAD+ + a [DNA ligase]-L-lysine → a [DNA ligase]-N6-(5'-adenylyl)-L-lysine + β-nicotinamide D-ribonucleotide + 2 H+  (cytosol)
   Genes: (EcHS_A3858) or (EcHS_A2546)

33. formamidopyrimidine-DNA glycosylase
   a ring-opened 7-methylguanine in DNA + H2O → 2,6-diamino-4-hydroxy-5-(N-methyl)formamidopyrimidine + a 5'-phospho-[DNA] + a [DNA]-nucleotide-3'-phosphate + 4-oxo-2-pentenal + 2 H+  (cytosol)
   Genes: EcHS_A3844

34. Xaa-Pro aminopeptidase
   H2O + a peptide with an N-terminal Xaa-L-proline → H+ + a proteinogenic amino acid + a peptide with an N-terminal L-proline  (cytosol)
   Genes: (EcHS_A4516) or (EcHS_A3067)

35. methionine aminopeptidase, type I
   a peptide with an N-terminal L-methionine + H2O → L-methionine + a peptide  (cytosol)
   Genes: EcHS_A0170

36. O-succinylhomoserine (thiol)-lyase
   O-succinyl-L-homoserine + methanethiol ⇌ L-methionine + succinate + H+  (cytosol)
   Genes: EcHS_A4172

37. L-methionine S-oxide reductase (H2O2)
   L-methionine + hydrogen peroxide → L-methionine S-oxide + H2O  (cytosol)

38. amino-acid N-acetyltransferase
   L-methionine + acetyl-CoA → N-acetyl-L-methionine + CoA + H+  (cytosol)
   Genes: EcHS_A2964

39. RXN0-7187
   L-methionine + hydrogen peroxide → L-methionine-(S)-S-oxide + H2O  (cytosol)

40. methionine-S-sulfoxide reductase
   a reduced thioredoxin + L-methionine-(S)-S-oxide → L-methionine + an oxidized thioredoxin + H2O  (cytosol)
   Genes: EcHS_A4473

41. RXN0-7188
   L-methionine + hydrogen peroxide → L-methionine-(R)-S-oxide + H2O  (cytosol)

42. methionine-R-sulfoxide reductase
   L-methionine-(R)-S-oxide + a reduced thioredoxin → L-methionine + an oxidized thioredoxin + H2O  (cytosol)
   Genes: EcHS_A1863

43. 3-oxoacid CoA-transferase, B subunit
   succinyl-CoA + a 3-oxoacid ⇌ succinate + a 2,3,4-saturated 3-oxoacyl-CoA  (cytosol)
   Genes: EcHS_A2363

44. fumarate reductase, iron-sulfur protein
   caldariellaquinone + succinate → caldariellaquinol + fumarate  (cytosol)
   Genes: (EcHS_A4398) or (EcHS_A0772) or (EcHS_A4397)

45. L-aspartate : fumarate oxidoreductase (deaminating)
   L-aspartate + fumarate → H+ + 2-iminosuccinate + succinate  (cytosol)
   Genes: EcHS_A2730

46. formyl-coenzyme A transferase
   formyl-CoA + succinate ⇌ formate + succinyl-CoA  (cytosol)
   Genes: EcHS_A2511

47. anaerobic ribonucleoside-triphosphate reductase
   formate + a ribonucleoside triphosphate + H+ → a 2'-deoxyribonucleoside 5'-triphosphate + CO2 + H2O  (cytosol)
   Genes: EcHS_A4492

48. ornithine N-succinyltransferase
   succinyl-CoA + L-ornithine → H+ + N2-succinyl-L-ornithine + CoA  (cytosol)
   Genes: EcHS_A1830

49. fumarate reductase, iron-sulfur protein
   menaquinone-9 + succinate → menaquinol-9 + fumarate  (cytosol)
   Genes: (EcHS_A4398) or (EcHS_A0772) or (EcHS_A4397)

50. cytochrome bd-II oxidase
   2 menaquinol-9 [cytosol] + dioxygen [extracellular] → 2 menaquinone-9 [cytosol] + 2 H2O [extracellular]
   Genes: (EcHS_A1087) or (EcHS_A1086)

51. fumarate reductase, iron-sulfur protein
   menaquinone-9 [cytosol] + 2 H+ [extracellular] + succinate [cytosol] → menaquinol-9 [cytosol] + fumarate [cytosol] + 2 H+ [cytosol]
   Genes: (EcHS_A4398) or (EcHS_A0772) or (EcHS_A4397)

52. glycerol-3-phosphate dehydrogenase
   menaquinone-9 + sn-glycerol 3-phosphate → menaquinol-9 + glycerone phosphate  (cytosol)
   Genes: (EcHS_A2384) or (EcHS_A3623) or (EcHS_A2383) or (EcHS_A2382)

53. methylglyoxal synthase
   glycerone phosphate → methylglyoxal + phosphate  (cytosol)
   Genes: EcHS_A1072

54. RXN-17633
   methylglyoxal + a [protein]-L-cysteine → an S-(1-hydroxy-2-oxopropyl)-[protein]-L-cysteine  (cytosol)

55. fructose-bisphosphate aldolase
   D-sedoheptulose 1-phosphate ⇌ glycerone phosphate + D-erythrose  (cytosol)
   Genes: (EcHS_A3083) or (EcHS_A2233)

56. NADH dehydrogenase
   menaquinone-9 [cytosol] + 5 H+ [cytosol] + NADH [cytosol] → 4 H+ [extracellular] + menaquinol-9 [cytosol] + NAD+ [cytosol]
   Genes: EcHS_A1232

57. malate dehydrogenase (acceptor)
   menaquinone-9 + (S)-malate → menaquinol-9 + oxaloacetate  (cytosol)
   Genes: EcHS_A2349

58. O-succinylhomoserine (thiol)-lyase
   O-succinyl-L-homoserine + hydrogen sulfide ⇌ H+ + L-homocysteine + succinate  (cytosol)
   Genes: EcHS_A4172

59. methionine synthase
   methylcob(III)alamin-[methionine synthase] + L-homocysteine → cob(I)alamin-[methionine synthase] + L-methionine + H+  (cytosol)
   Genes: EcHS_A4255

60. methionine synthase
   a 5-methyltetrahydrofolate + cob(I)alamin-[methionine synthase] + H+ → a tetrahydrofolate + methylcob(III)alamin-[methionine synthase]  (cytosol)
   Genes: EcHS_A4255

61. fumarate reductase, iron-sulfur protein
   succinate + ubiquinone-6 → ubiquinol-6 + fumarate  (cytosol)
   Genes: (EcHS_A4397) or (EcHS_A0771) or (EcHS_A0772) or (EcHS_A4398) or (EcHS_A0769)

62. aminopeptidase N
   a peptide with an N-terminal L-alanine + H2O → L-alanine + a peptide  (cytosol)
   Genes: EcHS_A1041

63. glutamate--cysteine ligase
   L-glutamate + L-alanine + ATP → γ-L-glutamyl-D-alanine + ADP + phosphate + H+  (cytosol)
   Genes: EcHS_A2824

64. glutathione synthase
   glycine + γ-L-glutamyl-D-alanine + ATP → norophthalmate + ADP + phosphate + H+  (cytosol)
   Genes: EcHS_A3105

65. peptidase T
   a tripeptide + H2O → a proteinogenic amino acid + a dipeptide  (cytosol)
   Genes: EcHS_A1247

66. Xaa-Pro aminopeptidase
   a peptide with an N-terminal Xaa-L-proline + H2O → a proteinogenic amino acid + a peptide with an N-terminal L-proline + H+  (cytosol)
   Genes: EcHS_A3067

67. dipeptidase E
   a dipetide with an N-terminal L-aspartate + H2O → L-aspartate + a proteinogenic amino acid  (cytosol)
   Genes: EcHS_A4257

68. Xaa-Pro dipeptidase
   a dipeptide with a C-terminal L-proline + H2O → a proteinogenic amino acid + L-proline  (cytosol)
   Genes: EcHS_A4070

69. peptidyl-dipeptidase Dcp
   a peptidyl-dipeptidase Dcp substrate + H2O → a peptide + a dipeptide  (cytosol)
   Genes: EcHS_A1628

70. muramoyltetrapeptide carboxypeptidase
   N-acetyl-D-glucosaminyl-N-acetylmuramoyl-L-alanyl-D-glutamyl-6-carboxy-L-lysyl-D-alanine + H2O → N-acetyl-D-glucosaminyl-N-acetylmuramoyl-L-alanyl-D-glutamyl-6-carboxy-L-lysine + D-alanine  (cytosol)
   Genes: EcHS_A1296

71. D-alanyl-D-alanine carboxypeptidase/D-alanyl-D-alanine-endopeptidase
   Nα,Nε-diacetyl-lysyl-D-alanyl-D-alanine + H2O ⇌ Nα,Nε-diacetyl-lysyl-D-alanine + D-alanine  (cytosol)
   Genes: (EcHS_A0900) or (EcHS_A2148) or (EcHS_A3374)

72. D-alanyl-D-alanine carboxypeptidase/D-alanyl-D-alanine-endopeptidase
   L-alanyl-γ-D-glutamyl-L-lysyl-D-alanyl-D-alanine + H2O ⇌ L-alanyl-γ-D-glutamyl-L-lysyl-D-alanine + D-alanine  (cytosol)
   Genes: (EcHS_A0900) or (EcHS_A2148) or (EcHS_A3374)

73. D-alanyl-D-alanine carboxypeptidase/D-alanyl-D-alanine-endopeptidase
   N-acetyl-muramoyl-(L-alanyl-γ-D-glutamyl-L-lysyl-D-alanyl-D-alanine) + H2O ⇌ N-acetyl-muramoyl-(L-alanyl-γ-D-glutamyl-L-lysyl-D-alanine) + D-alanine  (cytosol)
   Genes: (EcHS_A0900) or (EcHS_A2148) or (EcHS_A3374)

74. D-alanyl-D-alanine carboxypeptidase/D-alanyl-D-alanine-endopeptidase
   UDP-N-acetyl-α-D-muramoyl-L-alanyl-γ-D-glutamyl-meso-2,6-diaminopimeloyl-D-alanyl-D-alanine + H2O → UDP-N-acetylmuramoyl-L-alanyl-γ-D-glutamyl-meso-2,6-diaminopimeloyl-D-alanine + D-alanine  (cytosol)
   Genes: (EcHS_A0900) or (EcHS_A2148) or (EcHS_A3374)

75. beta-aspartyl peptidase
   a [peptide] with N-terminal β aspartate + H2O → L-aspartate + a peptide  (cytosol)
   Genes: EcHS_A4556

76. oligopeptidase B
   an oligopeptide + H2O → 2 a peptide  (cytosol)
   Genes: EcHS_A1936

77. LexA repressor
   H2O + repressor LexA → cleaved repressor LexA  (cytosol)
   Genes: EcHS_A4283

78. signal peptidase I
   a peptide with a leader sequence + H2O → a peptide + a leader sequence  (cytosol)
   Genes: EcHS_A2723

79. type 4 prepilin peptidase
   a type IV prepilin + H2O → a [protein] C-terminal glycine + an N-terminal L-phenylalanyl-[type IV prepilin]  (cytosol)
   Genes: EcHS_A3529

80. O-sialoglycoprotein endopeptidase
   a O-sialoglycoprotein + H2O → 2 a peptide + 2 H+  (cytosol)
   Genes: EcHS_A3244

81. oligopeptidase A
   H2O + an oligopeptide → 2 a peptide  (cytosol)
   Genes: EcHS_A3698

82. peptide deformylase
   H2O + an N-formyl-L-methionylaminoacyl-tRNA → a L-methionylaminoacyl-tRNA + formate + H+  (cytosol)
   Genes: EcHS_A3480

83. peptide deformylase
   a [protein] N-terminal-formyl-L-methionine + H2O → an N-terminal L-methionyl-[protein] + formate  (cytosol)
   Genes: EcHS_A3480

84. bis(5'-nucleosyl)-tetraphosphatase (symmetrical)
   H2O + P1,P4-bis(5'-adenosyl) tetraphosphate → 2 H+ + 2 ADP  (cytosol)
   Genes: EcHS_A0055

85. phosphonate ABC transporter, ATP-binding protein
   ATP [cytosol] + phosphonate [extracellular] + H2O [cytosol] → ADP [cytosol] + phosphonate [cytosol] + phosphate [cytosol] + H+ [cytosol]
   Genes: EcHS_A4346

86. cadmium-translocating P-type ATPase
   Cd2+ [cytosol] + ATP [cytosol] + H2O [cytosol] → Cd2+ [extracellular] + ADP [cytosol] + phosphate [cytosol] + H+ [cytosol]
   Genes: EcHS_A3668

87. spermidine/putrescine ABC transporter, ATP-binding protein
   a polyamine [extracellular] + H2O [cytosol] + ATP [cytosol] → a polyamine [cytosol] + phosphate [cytosol] + ADP [cytosol] + H+ [cytosol]
   Genes: EcHS_A1246

88. vitamin B12 import ATP-binding protein BtuD
   a Coα-[α-(5,6-dimethylbenzimidazolyl)]-cobamide [extracellular] + H2O [cytosol] + ATP [cytosol] → a Coα-[α-(5,6-dimethylbenzimidazolyl)]-cobamide [cytosol] + phosphate [cytosol] + ADP [cytosol]
   Genes: EcHS_A1789

89. multidrug resistance, ATP-binding protein mdlA
   ATP [cytosol] + a xenobiotic [cytosol] + H2O [cytosol] → ADP [cytosol] + phosphate [cytosol] + a xenobiotic [extracellular]
   Genes: (EcHS_A0526) or (EcHS_A0525)

90. 2-dehydro-3-deoxyglucarate aldolase
   (2S,3S)-2,3-dihydroxy-5-oxohexanedioate → pyruvate + tartronate semialdehyde  (cytosol)
   Genes: EcHS_A3315

91. pyruvate-flavodoxin oxidoreductase
   pyruvate + CoA + an oxidized flavodoxin + H+ ⇌ acetyl-CoA + CO2 + a reduced flavodoxin  (cytosol)
   Genes: EcHS_A1464

92. N-hydroxyarylamine O-acetyltransferase
   an N-hydroxy-arylamine + acetyl-CoA → an N-acetoxyarylamine + CoA  (cytosol)
   Genes: EcHS_A1547

93. ribosomal-protein-alanine acetyltransferase
   an N-terminal L-alanyl-[S18 protein of 30S ribosome] + acetyl-CoA → an N-terminal N-acetyl-L-alanyl-[S18 protein of 30S ribosome] + CoA + H+  (cytosol)
   Genes: (EcHS_A4607) or (EcHS_A1189)

94. acetyl-CoA hydrolase/transferase
   H2O + acetyl-CoA → H+ + acetate + CoA  (cytosol)
   Genes: EcHS_A3078

95. diamine N-acetyltransferase
   acetyl-CoA + an aliphatic α,ω-diamine → N-acetyl-diamine + CoA + H+  (cytosol)
   Genes: EcHS_A1657

96. dihydrolipoyllysine-residue acetyltransferase
   acetyl-CoA + dihydrolipoamide → CoA + S-acetyldihydrolipoamide  (cytosol)
   Genes: EcHS_A0119

97. maltose O-acetyltransferase
   maltose + acetyl-CoA → 6-O-acetyl-α-D-glucopyranosyl-(1→4)-D-glucose + CoA  (cytosol)
   Genes: EcHS_A0535

98. ribosomal-protein-alanine acetyltransferase
   an N-terminal L-alanyl-[S5 protein of 30S ribosome] + acetyl-CoA → an N-terminal N-acetyl-L-alanyl-[S5 protein of 30S ribosome] + CoA + H+  (cytosol)
   Genes: (EcHS_A4607) or (EcHS_A1189)

99. diamine N-acetyltransferase
   acetyl-CoA + propane-1,3-diamine → N-(3-aminopropyl)acetamide + CoA + H+  (cytosol)
   Genes: EcHS_A1657

100. acetyl-CoA acetyltransferase
   acetyl-CoA + a [protein]-L-cysteine ⇌ a [protein] S-acetyl-L-cysteine + CoA  (cytosol)
   Genes: (EcHS_A2991) or (EcHS_A4068) or (EcHS_A1484) or (EcHS_A2365) or (EcHS_A2493)

101. acetyl-CoA acetyltransferase
   a [protein] S-acetyl-L-cysteine + acetyl-CoA ⇌ acetoacetyl-CoA + a [protein]-L-cysteine  (cytosol)
   Genes: (EcHS_A4068) or (EcHS_A2991) or (EcHS_A2365) or (EcHS_A2493)

102. methylated-DNA-[protein]-cysteine S-methyltransferase
   an O6-methylguanine in DNA + a [protein]-L-cysteine → a guanine in DNA + a [protein]-S-methyl-L-cysteine  (cytosol)
   Genes: (EcHS_A0531) or (EcHS_A1451) or (EcHS_A0437) or (EcHS_A2352)

103. methylated-DNA-[protein]-cysteine S-methyltransferase
   a DNA methyl phosphotriester + a [protein]-L-cysteine → a deoxyribonucleic acid + a [protein]-S-methyl-L-cysteine + H+  (cytosol)
   Genes: (EcHS_A0531) or (EcHS_A1451)

104. methylated-DNA-[protein]-cysteine S-methyltransferase
   an O4-methylthymine in DNA + a [protein]-L-cysteine → a thymine in DNA + a [protein]-S-methyl-L-cysteine  (cytosol)
   Genes: (EcHS_A0531) or (EcHS_A1451) or (EcHS_A0437) or (EcHS_A2352)

105. spermidine N8-acetyltransferase
   acetyl-CoA + spermidine → N8-acetylspermidine + H+ + CoA  (cytosol)
   Genes: EcHS_A1657

106. anaerobic ribonucleoside-triphosphate reductase activating enzyme
   S-adenosyl-L-methionine + an inactive ribonucleoside triphosphate reductase + a reduced flavodoxin → an active ribonucleoside triphosphate reductase + 5'-deoxyadenosine + L-methionine + a flavodoxin semiquinone + H+  (cytosol)
   Genes: EcHS_A4490

107. protein fixA
   2 NADH + an electron-transfer quinone + 2 a flavodoxin semiquinone + 2 H+ → 2 NAD+ + an electron-transfer quinol + 2 a reduced flavodoxin  (cytosol)
   Genes: (EcHS_A0049) or (EcHS_A0047)

108. cytochrome bd-II oxidase
   2 an electron-transfer quinol [cytosol] + 4 H+ [cytosol] + dioxygen [cytosol] → 2 an electron-transfer quinone [cytosol] + 4 H+ [extracellular] + 2 H2O [cytosol]
   Genes: (EcHS_A1087) or (EcHS_A1086)

109. glycolate oxidase
   an electron-transfer quinone + glycolate → an electron-transfer quinol + glyoxylate  (cytosol)
   Genes: (EcHS_A3152) or (EcHS_A3151) or (EcHS_A3150)

110. choline dehydrogenase
   an electron-transfer quinone + choline → an electron-transfer quinol + betaine aldehyde  (cytosol)
   Genes: EcHS_A0370

111. (R)-2-hydroxyglutaryl-CoA dehydratase activator
   a reduced flavodoxin + an inactive (R)-2-hydroxyglutaryl-CoA dehydratase + 2 ATP + 2 H2O → a flavodoxin semiquinone + an active (R)-2-hydroxyglutaryl-CoA dehydratase + 2 ADP + 2 phosphate + 3 H+  (cytosol)
   Genes: EcHS_A4562

112. anaerobic ribonucleoside-triphosphate reductase activating protein
   a [formate C acetyltransferase]-glycine + S-adenosyl-L-methionine + a reduced flavodoxin → a [formate C acetyltransferase]-glycin -2-yl radical + 5'-deoxyadenosine + L-methionine + a flavodoxin semiquinone + H+  (cytosol)
   Genes: (EcHS_A4490) or (EcHS_A1008)

113. L-serine ammonia-lyase
   (R)-4-hydroxy-4-methyl-2-oxoglutarate ⇌ 2 pyruvate  (cytosol)
   Genes: EcHS_A3300

114. pyruvate:thiamin diphosphate acetaldehydetransferase (decarboxylating)
   H+ + pyruvate + thiamine diphosphate → CO2 + 2-(α-hydroxyethyl)thiamine diphosphate  (cytosol)
   Genes: (EcHS_A0118) or (EcHS_A0975)

115. 2-(α-hydroxyethyl)-TPP:[dihydrolipoyllysine-residue acetyltransferase]-lipoyllysine acetyltransferase
   2-(α-hydroxyethyl)thiamine diphosphate + a [pyruvate dehydrogenase E2 protein] N6-lipoyl-L-lysine → a [pyruvate dehydrogenase E2 protein] N6-S-acetyldihydrolipoyl-L-lysine + thiamine diphosphate  (cytosol)
   Genes: (EcHS_A0118) or (EcHS_A0975)

116. hydroxypyruvate isomerase
   hydroxypyruvate ⇌ tartronate semialdehyde  (cytosol)
   Genes: EcHS_A0582

117. diaminopropionate ammonia-lyase
   2,3-diaminopropanoate + H2O → 2 ammonium + pyruvate  (cytosol)
   Genes: EcHS_A3031

118. thiol:disulfide interchange protein DsbG
   a protein with incorrect disulfide bonds → a protein with correct disulfide bonds  (cytosol)
   Genes: EcHS_A0656

119. DNA topoisomerase I
   a double stranded DNA + ATP → a negatively supercoiled DNA + ADP + phosphate  (cytosol)
   Genes: (EcHS_A1847) or (EcHS_A3912) or (EcHS_A1383) or (EcHS_A2371)

120. DNA topoisomerase III
   a negatively supercoiled DNA → a relaxed DNA  (cytosol)
   Genes: (EcHS_A1847) or (EcHS_A3197) or (EcHS_A1383) or (EcHS_A3208)

121. putative 6-phospho-beta-glucosidase BglA
   D-cellobiose 6'-phosphate + H2O → D-glucopyranose 6-phosphate + D-glucopyranose  (cytosol)
   Genes: (EcHS_A3060) or (EcHS_A2852) or (EcHS_A3935) or (EcHS_A1816) or (EcHS_A1615)

122. phosphoglucomutase, alpha-D-glucose phosphate-specific
   α-glucose 1,6-bisphosphate + a phosphoglucomutase ⇌ D-glucopyranose 6-phosphate + a phosphorylated phosphoglucomutase  (cytosol)
   Genes: EcHS_A0735

123. phosphoglucomutase, alpha-D-glucose phosphate-specific
   a phosphorylated phosphoglucomutase + α-D-glucopyranose 1-phosphate ⇌ α-glucose 1,6-bisphosphate + a phosphoglucomutase  (cytosol)
   Genes: EcHS_A0735

124. glucose isomerase
   D-glucopyranose ⇌ keto-D-fructose  (cytosol)
   Genes: EcHS_A3768

125. 4-alpha-glucanotransferase
   D-glucopyranose + maltopentaose ⇌ maltotetraose + maltose  (cytosol)
   Genes: EcHS_A3614

126. 4-alpha-glucanotransferase
   maltohexaose + D-glucopyranose ⇌ maltopentaose + maltose  (cytosol)
   Genes: EcHS_A3614

127. maltodextrin glucosidase
   maltopentaose + H2O → maltotetraose + D-glucopyranose  (cytosol)
   Genes: EcHS_A0473

128. ferric enterobactin ABC transporter, ATP-binding protein FepC
   ATP [cytosol] + iron(III)-enterobactin complex [extracellular] + H2O [cytosol] → ADP [cytosol] + phosphate [cytosol] + iron(III)-enterobactin complex [cytosol] + H+ [cytosol]
   Genes: EcHS_A0639

129. maltose/maltodextrin ABC transporter, ATP-binding protein MalK
   maltose [extracellular] + ATP [cytosol] + H2O [cytosol] → maltose [cytosol] + ADP [cytosol] + phosphate [cytosol] + H+ [cytosol]
   Genes: EcHS_A4275

130. galactose ABC transporter, ATP-binding protein
   H2O [cytosol] + ATP [cytosol] + L-arabinose [extracellular] → phosphate [cytosol] + ADP [cytosol] + H+ [cytosol] + L-arabinose [cytosol]
   Genes: (EcHS_A1995) or (EcHS_A2283) or (EcHS_A1997) or (EcHS_A1996)

131. nickel ABC transporter, periplasmic nickel-binding protein NikA
   Ni2+ [extracellular] + ATP [cytosol] + H2O [cytosol] → Ni2+ [cytosol] + ADP [cytosol] + phosphate [cytosol] + H+ [cytosol]
   Genes: (EcHS_A3676) or (EcHS_A3677) or (EcHS_A3679) or (EcHS_A3678) or (EcHS_A3675)

132. phosphonate ABC transporter, ATP-binding protein
   ATP [cytosol] + H2O [cytosol] + an alkylphosphonate [extracellular] → ADP [cytosol] + phosphate [cytosol] + an alkylphosphonate [cytosol] + H+ [cytosol]
   Genes: EcHS_A4346

133. spermidine/putrescine ABC transporter, ATP-binding protein
   ATP [cytosol] + spermidine [extracellular] + H2O [cytosol] → ADP [cytosol] + phosphate [cytosol] + spermidine [cytosol] + H+ [cytosol]
   Genes: EcHS_A1246

134. glutathionylspermidine amidase/glutathionylspermidine synthase
   glutathionylspermidine + H2O ⇌ glutathione + spermidine  (cytosol)
   Genes: EcHS_A3168

135. glutaredoxin
   2 glutathione + a protein with a disulfide bond → glutathione disulfide + a protein with reduced L-cysteine residues  (cytosol)
   Genes: (EcHS_A0952) or (EcHS_A3822)

136. RXN-15348
   S-sulfanylglutathione + glutathione ⇌ hydrogen sulfide + glutathione disulfide  (cytosol)

137. RXN-22286
   hydrosulfide + H+ ⇌ hydrogen sulfide  (cytosol)

138. chaperone protein DnaJ
   a protein with reduced L-cysteine residues + a [disulfide-bond carrier protein] carrying a disulfide bond → a [disulfide-bond carrier protein] with reduced L-cysteine residues + a protein with a disulfide bond  (cytosol)
   Genes: EcHS_A0016

139. thiol:disulfide interchange protein DsbD
   a protein with a disulfide bond + NAD(P)H + H+ → a protein with reduced L-cysteine residues + NAD(P)+  (cytosol)
   Genes: EcHS_A4377

140. 3-dehydro-L-gulonate 2-dehydrogenase
   3-dehydro-L-gulonate + NAD(P)+ ⇌ 2,3-didehydro-L-gulonate + NAD(P)H + H+  (cytosol)
   Genes: EcHS_A3779

141. flavohemoprotein
   2 dioxygen + 2 nitric oxide + NAD(P)H → 2 nitrate + NAD(P)+ + H+  (cytosol)
   Genes: EcHS_A2705

142. oxygen-insensitive NAD(P)H nitroreductase
   (6R)-L-erythro-6,7-dihydrobiopterin + NAD(P)H + H+ → (6R)-L-erythro-5,6,7,8-tetrahydrobiopterin + NAD(P)+  (cytosol)
   Genes: EcHS_A0625

143. pyrroline-5-carboxylate reductase
   NAD(P)H + (3R,5S)-3-hydroxy-1-pyrroline-5-carboxylate + 2 H+ → trans-4-hydroxy-L-proline + NAD(P)+  (cytosol)
   Genes: EcHS_A0454

144. gamma-glutamyltransferase
   glutathione + glycyl-glycine → γ-L-glutamyl-glycylglycine + L-cysteinylglycine  (cytosol)
   Genes: EcHS_A3644

145. arsenate reductase
   thiarsahydroxy-[arsenate reductase] + glutathione + H+ → S-glutathionyl-thiarsahydroxy-[arsenate reductase] + H2O  (cytosol)
   Genes: (EcHS_A3705) or (EcHS_A2629)

146. arsenate reductase
   S-glutathionyl-thiarsahydroxy-[arsenate reductase] + a glutaredoxin dithiol → S-arsorososulfanethiol-[arsenate reductase] + a [glutaredoxin]-glutathione disulfide + H2O  (cytosol)
   Genes: (EcHS_A3705) or (EcHS_A2629)

147. arsenate reductase
   S-arsorososulfanethiol-[arsenate reductase] + 2 H2O → an [arsenate reductase]-L-cysteine + arsenite + H+  (cytosol)
   Genes: (EcHS_A3705) or (EcHS_A2629)

148. arsenate reductase
   an [arsenate reductase]-L-cysteine + arsenate + H+ → thiarsahydroxy-[arsenate reductase] + H2O  (cytosol)
   Genes: (EcHS_A3705) or (EcHS_A2629)

149. RXN-22316
   arsenite ⇌ arsenite2- + H+  (cytosol)

150. RXN-22317
   arsenite2- ⇌ arsenite3- + H+  (cytosol)

151. putrescine ABC transporter, ATP-binding protein
   ATP [cytosol] + putrescine [extracellular] + H2O [cytosol] → ADP [cytosol] + phosphate [cytosol] + putrescine [cytosol] + H+ [cytosol]
   Genes: (EcHS_A0958) or (EcHS_A1246)

152. phosphate ABC transporter, ATP-binding protein
   ATP [cytosol] + phosphate [extracellular] + H2O [cytosol] → ADP [cytosol] + 2 phosphate [cytosol] + H+ [cytosol]
   Genes: EcHS_A3940

153. ribose ABC transporter, ATP-binding protein
   ATP [cytosol] + D-ribopyranose [extracellular] + H2O [cytosol] → ADP [cytosol] + phosphate [cytosol] + D-ribopyranose [cytosol] + H+ [cytosol]
   Genes: EcHS_A3965

154. RXN-14883
   aldehydo-D-ribose ⇌ D-ribopyranose  (cytosol)

155. thiamine ABC transporter, ATP-binding protein
   ATP [cytosol] + thiamine [extracellular] + H2O [cytosol] → ADP [cytosol] + phosphate [cytosol] + thiamine [cytosol] + H+ [cytosol]
   Genes: EcHS_A0070

156. xylose ABC transporter
   ATP [cytosol] + H2O [cytosol] + D-xylose [extracellular] → ADP [cytosol] + phosphate [cytosol] + H+ [cytosol] + D-xylose [cytosol]
   Genes: (EcHS_A1995) or (EcHS_A2283) or (EcHS_A1997) or (EcHS_A1996)

157. galactose ABC transporter, ATP-binding protein
   D-allose [extracellular] + ATP [cytosol] + H2O [cytosol] → D-allose [cytosol] + ADP [cytosol] + phosphate [cytosol] + H+ [cytosol]
   Genes: (EcHS_A1995) or (EcHS_A2283) or (EcHS_A1997) or (EcHS_A1996)

158. vitamin B12 import ATP-binding protein BtuD
   ATP [cytosol] + cob(I)alamin [extracellular] + H2O [cytosol] → ADP [cytosol] + phosphate [cytosol] + cob(I)alamin [cytosol] + H+ [cytosol]
   Genes: EcHS_A1789

159. taurine ABC transporter, ATP-binding protein
   taurine [extracellular] + ATP [cytosol] + H2O [cytosol] → taurine [cytosol] + ADP [cytosol] + phosphate [cytosol] + H+ [cytosol]
   Genes: EcHS_A0430

160. sulfate/thiosulfate ABC transporter, ATP-binding protein
   ATP [cytosol] + thiosulfate [extracellular] + H2O [cytosol] → ADP [cytosol] + phosphate [cytosol] + thiosulfate [cytosol] + H+ [cytosol]
   Genes: EcHS_A2558

161. thiosulfate sulfurtransferase glpE
   thiosulfate + a reduced thioredoxin → an oxidized thioredoxin + sulfite + hydrogen sulfide + H+  (cytosol)
   Genes: EcHS_A3622

162. RXN-8315
   sulfite + H+ ⇌ hydrogensulfite  (cytosol)

163. sulfate/thiosulfate ABC transporter, ATP-binding protein
   ATP [cytosol] + sulfate [extracellular] + H2O [cytosol] → ADP [cytosol] + sulfate [cytosol] + phosphate [cytosol] + H+ [cytosol]
   Genes: EcHS_A2558

164. acyl-CoA thioesterase II
   an acyl-CoA + H2O → CoA + a carboxylate + H+  (cytosol)
   Genes: (EcHS_A0529) or (EcHS_A1362) or (EcHS_A0789)

165. adenylate cyclase
   ATP → cyclic-AMP + diphosphate  (cytosol)
   Genes: (EcHS_A3231) or (EcHS_A4026)

166. ADP compounds hydrolase NudE
   an ADP-sugar + H2O → AMP + an α-D-aldose 1-phosphate + 2 H+  (cytosol)
   Genes: EcHS_A3592

167. alkaline phosphatase isozyme conversion peptidase
   a phosphate monoester + H2O → an alcohol + phosphate  (cytosol)
   Genes: (EcHS_A2891) or (EcHS_A0451)

168. allophanate hydrolase
   urea-1-carboxylate + H2O + 3 H+ → 2 ammonium + 2 CO2  (cytosol)
   Genes: (EcHS_A0759) or (EcHS_A0760)

169. Aliphatic-amine oxidase
   an aliphatic amine + H2O + dioxygen → an aldehyde + ammonium + hydrogen peroxide  (cytosol)
   Genes: EcHS_A1473

170. aldehyde ferredoxin oxidoreductase
   an aldehyde + H2O + 2 an oxidized ferredoxin [iron-sulfur] cluster → a carboxylate + 3 H+ + 2 a reduced ferredoxin [iron-sulfur] cluster  (cytosol)
   Genes: EcHS_A1754

171. peptidyl-tRNA hydrolase
   H2O + an N-modified aminoacyl-[tRNA] → an N-modified amino acid + H+ + an uncharged tRNA  (cytosol)
   Genes: (EcHS_A0263) or (EcHS_A1309) or (EcHS_A0194)

172. sulfatase
   an aryl sulfate + H2O → a phenol + sulfate + H+  (cytosol)
   Genes: (EcHS_A4354) or (EcHS_A3747) or (EcHS_A1583) or (EcHS_A4189)

173. beta-lactamase precursor
   H2O + a β-lactam → a substituted β-amino acid + H+  (cytosol)
   Genes: (EcHS_A4394) or (EcHS_A2566)

174. carbonic anhydrase
   carbonic acid ⇌ H2O + CO2  (cytosol)
   Genes: (EcHS_A0130) or (EcHS_A0404)

175. 4-hydroxyphenylacetate degradation bifunctional isomerase/decarboxylase
   H+ + (3E,5R)-5-carboxy-2-oxohept-3-enedioate ⇌ (2Z,4Z)-2-hydroxyhepta-2,4-dienedioate + CO2  (cytosol)
   Genes: EcHS_A4584

176. 4-hydroxyphenylacetate degradation bifunctional isomerase/decarboxylase
   (2Z,4Z)-2-hydroxyhepta-2,4-dienedioate → (4Z)-2-oxohept-4-enedioate  (cytosol)
   Genes: EcHS_A4584

177. CDP-diacylglycerol pyrophosphatase
   a CDP-diacylglycerol + H2O → a 1,2-diacyl-sn-glycerol 3-phosphate + CMP + 2 H+  (cytosol)
   Genes: (EcHS_A4149) or (EcHS_A4217)

178. citrate lyase, alpha subunit
   citrate → oxaloacetate + acetate  (cytosol)
   Genes: (EcHS_A0668) or (EcHS_A0666) or (EcHS_A0667)

179. 2',3'-cyclic-nucleotide 2'-phosphodiesterase
   H2O + a ribonucleoside 2',3'-cyclic phosphate → a ribonucleoside 3'-phosphate + H+  (cytosol)
   Genes: EcHS_A4467

180. uridine kinase
   cytidine + GTP → H+ + CMP + GDP  (cytosol)
   Genes: EcHS_A2206

181. D-cysteine desulfhydrase
   H2O + D-cysteine → ammonium + pyruvate + hydrogen sulfide  (cytosol)
   Genes: EcHS_A2018

182. 2,4-dienoyl-CoA reductase
   (2E,4Z)-deca-2,4-dienoyl-CoA + NADPH + H+ → (2E)-dec-2-enoyl-CoA + NADP+  (cytosol)
   Genes: EcHS_A3263

183. D-serine ammonia-lyase
   D-serine → pyruvate + ammonium  (cytosol)
   Genes: EcHS_A2503

184. gamma-glutamyltransferase
   an amino acid + a 5-L-glutamyl-[peptide] → an α-(5-L-glutamyl)-amino acid + a peptide + 2 H+  (cytosol)
   Genes: EcHS_A3644

185. alpha-D-Glucose 6-phosphate ketol-isomerase
   α-D-glucose 6-phosphate ⇌ β-D-glucose 6-phosphate  (cytosol)

186. beta-phosphoglucomutase
   glucose-1,6-bisphosphate + a β-phosphoglucomutase + H+ ⇌ β-D-glucose 6-phosphate + a phosphorylated β-phosphoglucomutase  (cytosol)
   Genes: EcHS_A1432

187. beta-phosphoglucomutase
   a phosphorylated β-phosphoglucomutase + β-D-glucopyranose 1-phosphate ⇌ glucose-1,6-bisphosphate + a β-phosphoglucomutase + H+  (cytosol)
   Genes: EcHS_A1432